Phenazine biosynthesis - Thauera sp. JM12B12
KEGG pathway thaj00405
Organism: Thauera sp. JM12B12 (Prokaryotes > Bacteria > Betaproteobacteria > Thauera)
The steps and any description are KEGG's general ones. This genome's genes are matched to them by orthology.
Only part of this genome's gene assignments is listed here.
Class: Metabolism > Biosynthesis of other secondary metabolites

## Reactions
Chorismate => Anthranilate. Chorismate + L-Glutamine <=> Anthranilate + Pyruvate + L-Glutamate (R00986, EC 4.1.3.27). Catalysed by anthranilate synthase component I: trpE (AAG895_16070).
